Pathway: Vitamin B6 metabolism - Aeromonas hydrophila AL06-06
KEGG pathway ahh00750
Organism: Aeromonas hydrophila AL06-06 (Prokaryotes > Bacteria > other Gammaproteobacteria > Aeromonas)
Derived from the reference map by orthology, which does not show that the pathway is active here.
Class: Metabolism > Metabolism of cofactors and vitamins

Pyridoxal phosphate biosynthesis, erythrose-4P => pyridoxal-P (module M00124, complete in this genome)
1. D-Erythrose 4-phosphate <=> 4-Phospho-D-erythronate. D-Erythrose 4-phosphate + NAD+ + H2O <=> 4-Phospho-D-erythronate + NADH + H+ (R01825, EC 1.2.1.72). Catalysed by D-erythrose 4-phosphate dehydrogenase: gapA (RY45_04400).
2. 4-Phospho-D-erythronate <=> 2-Oxo-3-hydroxy-4-phosphobutanoate. 4-Phospho-D-erythronate + NAD+ <=> 2-Oxo-3-hydroxy-4-phosphobutanoate + NADH + H+ (R04210, EC 1.1.1.290). Catalysed by erythronate-4-phosphate dehydrogenase: RY45_14090.
3. 2-Oxo-3-hydroxy-4-phosphobutanoate <=> O-Phospho-4-hydroxy-L-threonine. O-Phospho-4-hydroxy-L-threonine + 2-Oxoglutarate <=> 2-Oxo-3-hydroxy-4-phosphobutanoate + L-Glutamate (R05085, EC 2.6.1.52). Catalysed by phosphoserine aminotransferase: RY45_12780.
4. O-Phospho-4-hydroxy-L-threonine => 2-Amino-3-oxo-4-phosphonooxybutyrate. O-Phospho-4-hydroxy-L-threonine + NAD+ <=> 2-Amino-3-oxo-4-phosphonooxybutyrate + NADH + H+ (R05681, EC 1.1.1.262). Catalysed by 4-hydroxythreonine-4-phosphate dehydrogenase: RY45_05215.
5. 2-Amino-3-oxo-4-phosphonooxybutyrate => 3-Amino-2-oxopropyl phosphate. 2-Amino-3-oxo-4-phosphonooxybutyrate <=> 3-Amino-2-oxopropyl phosphate + CO2 (R07406, EC 1.1.1.262). Catalysed by 4-hydroxythreonine-4-phosphate dehydrogenase: RY45_05215.
6. 3-Amino-2-oxopropyl phosphate => Pyridoxine phosphate. 3-Amino-2-oxopropyl phosphate + 1-Deoxy-D-xylulose 5-phosphate <=> Pyridoxine phosphate + Orthophosphate + 2 H2O (R05838, EC 2.6.99.2). Catalysed by pyridoxine 5-phosphate synthase: RY45_04515.
7. Pyridoxine phosphate => Pyridoxal phosphate. Pyridoxine phosphate + Oxygen <=> Hydrogen peroxide + Pyridoxal phosphate (R00278, EC 1.4.3.5). Catalysed by pyridoxamine 5'-phosphate oxidase: RY45_07410.

Further reactions
O-Phospho-4-hydroxy-L-threonine => 4-Hydroxy-L-threonine. O-Phospho-4-hydroxy-L-threonine + H2O <=> 4-Hydroxy-L-threonine + Orthophosphate (R05086, EC 4.2.3.1). Catalysed by threonine synthase: RY45_04330, RY45_15570.
Pyridoxal => Pyridoxal phosphate. ATP + Pyridoxal <=> ADP + Pyridoxal phosphate (R00174, EC 2.7.1.35). Catalysed by pyridoxine kinase: RY45_06395, RY45_10795.
Pyridoxine <=> Pyridoxal. Pyridoxine + Oxygen <=> Pyridoxal + Hydrogen peroxide (R01711, EC 1.4.3.5). Catalysed by pyridoxamine 5'-phosphate oxidase: RY45_07410.
Pyridoxine => Pyridoxine phosphate. ATP + Pyridoxine <=> ADP + Pyridoxine phosphate (R01909, EC 2.7.1.35). Catalysed by pyridoxine kinase: RY45_06395, RY45_10795.
Pyridoxamine phosphate => Pyridoxal phosphate. Pyridoxamine phosphate + H2O + Oxygen <=> Pyridoxal phosphate + Ammonia + Hydrogen peroxide (R00277, EC 1.4.3.5). Catalysed by pyridoxamine 5'-phosphate oxidase: RY45_07410.
Pyridoxamine <=> Pyridoxal. Pyridoxamine + H2O + Oxygen <=> Pyridoxal + Ammonia + Hydrogen peroxide (R01710, EC 1.4.3.5). Catalysed by pyridoxamine 5'-phosphate oxidase: RY45_07410.
Pyridoxamine => Pyridoxamine phosphate. ATP + Pyridoxamine <=> ADP + Pyridoxamine phosphate (R02493, EC 2.7.1.35). Catalysed by pyridoxine kinase: RY45_06395, RY45_10795.

Compounds on the reference map, across all species
Pyridoxal phosphate; L-Glutamine; D-Ribose 5-phosphate; D-Glyceraldehyde 3-phosphate; Succinate semialdehyde; Pyridoxal; Glycolaldehyde; D-Erythrose 4-phosphate; Pyridoxine; Pyridoxamine; Pyridoxine phosphate; Pyridoxamine phosphate; 4-Pyridoxate; 4-Pyridoxolactone; 2-(Acetamidomethylene)succinate; 3-Hydroxy-2-methylpyridine-5-carboxylate; 4-Phospho-D-erythronate; 2-(Hydroxymethyl)-4-oxobutanoate; 3-Hydroxy-2-methylpyridine-4,5-dicarboxylate; 2-(Hydroxymethyl)-3-(acetamidomethylene)succinate; 3-Hydroxy-4-hydroxymethyl-2-methylpyridine-5-carboxylate; 2-Methyl-3-hydroxy-5-formylpyridine-4-carboxylate; Isopyridoxal; 5-Pyridoxolactone; 2-Oxo-3-hydroxy-4-phosphobutanoate; O-Phospho-4-hydroxy-L-threonine; 4-Hydroxy-L-threonine; 2-Amino-3-oxo-4-phosphonooxybutyrate; 3-Amino-2-oxopropyl phosphate

Modules complete in this genome
Pyridoxal phosphate biosynthesis, erythrose-4P => pyridoxal-P (M00124)

Related pathways
Glycolysis / Gluconeogenesis; Pentose phosphate pathway; Glyoxylate and dicarboxylate metabolism; Butanoate metabolism; Thiamine metabolism
